# Carbon fixation in photosynthetic organisms - Chitinophaga sp. XS-30
KEGG pathway chit00710
Organism: Chitinophaga sp. XS-30 (Prokaryotes > Bacteria > Bacteroidota > Chitinophaga)
Projected from a reference pathway through KEGG orthologs, so not all of it need apply to this organism.
Class: Metabolism > Energy metabolism

CAM (Crassulacean acid metabolism), dark (module M00168, complete in this genome):
Step 1: Phosphoenolpyruvate + CO2 => Oxaloacetate. Orthophosphate + Oxaloacetate <=> H2O + Phosphoenolpyruvate + CO2 (R00345, EC 4.1.1.31). Catalysed by phosphoenolpyruvate carboxylase: FW415_11650.
Step 2: Oxaloacetate => (S)-Malate. (S)-Malate + NAD+ <=> Oxaloacetate + NADH + H+ (R00342, EC 1.1.1.37). Catalysed by malate dehydrogenase: mdh (FW415_22430).

Reductive pentose phosphate cycle (Calvin cycle) (module M00165, partly present):
Step 1: CO2 + D-Ribulose 1,5-bisphosphate => 3-Phospho-D-glycerate. Reaction R00024. No gene is listed for this step.
Step 2: 3-Phospho-D-glycerate => 3-Phospho-D-glyceroyl phosphate. ATP + 3-Phospho-D-glycerate <=> ADP + 3-Phospho-D-glyceroyl phosphate (R01512, EC 2.7.2.3). Catalysed by phosphoglycerate kinase: FW415_24300.
Step 3: 3-Phospho-D-glyceroyl phosphate => D-Glyceraldehyde 3-phosphate. D-Glyceraldehyde 3-phosphate + Orthophosphate + NAD+ <=> 3-Phospho-D-glyceroyl phosphate + NADH + H+ (R01061, EC 1.2.1.12). Catalysed by glyceraldehyde 3-phosphate dehydrogenase (phosphorylating): gap (FW415_21460), gap (FW415_24305).
Step 4: D-Glyceraldehyde 3-phosphate <=> Glycerone phosphate (R01015, EC 5.3.1.1). Catalysed by triosephosphate isomerase (TIM): FW415_13020.
Step 5: D-Glyceraldehyde 3-phosphate + Glycerone phosphate => D-Fructose 1,6-bisphosphate. D-Fructose 1,6-bisphosphate <=> Glycerone phosphate + D-Glyceraldehyde 3-phosphate (R01068, EC 4.1.2.13). Catalysed by fructose-bisphosphate aldolase, class II: fbaA (FW415_17795).
Step 6: D-Fructose 1,6-bisphosphate => D-Fructose 6-phosphate. D-Fructose 1,6-bisphosphate + H2O <=> D-Fructose 6-phosphate + Orthophosphate (R00762, EC 3.1.3.11). Catalysed by fructose-1,6-bisphosphatase I: FW415_18795.
Step 7: D-Fructose 6-phosphate + D-Glyceraldehyde 3-phosphate <=> D-Erythrose 4-phosphate + D-Xylulose 5-phosphate (R01067, EC 2.2.1.1). Catalysed by transketolase: FW415_05710, FW415_06510.
Step 8: D-Erythrose 4-phosphate + Glycerone phosphate => Sedoheptulose 1,7-bisphosphate. Sedoheptulose 1,7-bisphosphate <=> Glycerone phosphate + D-Erythrose 4-phosphate (R01829, EC 4.1.2.13). Catalysed by fructose-bisphosphate aldolase, class II: fbaA.
Step 9: From the product of step 7: D-Erythrose 4-phosphate + D-Fructose 6-phosphate => Sedoheptulose 7-phosphate + D-Glyceraldehyde 3-phosphate. Sedoheptulose 7-phosphate + D-Glyceraldehyde 3-phosphate <=> D-Erythrose 4-phosphate + D-Fructose 6-phosphate (R08575, EC 2.2.1.2). Catalysed by transaldolase: fsa (FW415_22280).
Step 10: From the product of step 8: Sedoheptulose 1,7-bisphosphate => Sedoheptulose 7-phosphate. Reaction R01845. No gene is listed for this step.
Step 11: Sedoheptulose 7-phosphate + D-Glyceraldehyde 3-phosphate <=> D-Ribose 5-phosphate + D-Xylulose 5-phosphate (R01641, EC 2.2.1.1). Catalysed by transketolase: FW415_05710, FW415_06510.
Step 12: D-Ribose 5-phosphate <=> D-Ribulose 5-phosphate (R01056, EC 5.3.1.6). Catalysed by ribose 5-phosphate isomerase A: rpiA (FW415_20930); ribose 5-phosphate isomerase B: rpiB (FW415_02665).
Step 13: From the product of step 11: D-Xylulose 5-phosphate => D-Ribulose 5-phosphate. D-Ribulose 5-phosphate <=> D-Xylulose 5-phosphate (R01529, EC 5.1.3.1). Catalysed by ribulose-phosphate 3-epimerase: rpe (FW415_18960).
Step 14: D-Ribulose 5-phosphate => D-Ribulose 1,5-bisphosphate. Reaction R01523. No gene is listed for this step.

Further reactions:
- Oxaloacetate => Phosphoenolpyruvate. ATP + Oxaloacetate <=> ADP + Phosphoenolpyruvate + CO2 (R00341, EC 4.1.1.49). Catalysed by phosphoenolpyruvate carboxykinase (ATP): pckA (FW415_23745).
- (S)-Malate <=> Pyruvate + CO2. (S)-Malate + NADP+ <=> Pyruvate + CO2 + NADPH + H+ (R00216, EC 1.1.1.40). Catalysed by malate dehydrogenase (oxaloacetate-decarboxylating)(NADP+): FW415_00850.

Compounds on the reference map, across all species:
H2O; CO2; Pyruvate; Oxaloacetate; L-Alanine; L-Aspartate; Phosphoenolpyruvate; D-Fructose 6-phosphate; Glycerone phosphate; D-Ribose 5-phosphate; D-Glyceraldehyde 3-phosphate; (S)-Malate; 3-Phospho-D-glycerate; D-Ribulose 5-phosphate; D-Xylulose 5-phosphate; 3-Phospho-D-glyceroyl phosphate; D-Erythrose 4-phosphate; D-Fructose 1,6-bisphosphate; Sedoheptulose 1,7-bisphosphate; D-Ribulose 1,5-bisphosphate; Sedoheptulose 7-phosphate

Modules complete in this genome:
- CAM (Crassulacean acid metabolism), dark (M00168)

Related pathways:
- Glycolysis / Gluconeogenesis; Phenylalanine, tyrosine and tryptophan biosynthesis; Glyoxylate and dicarboxylate metabolism; Other carbon fixation pathways
